Vitamin B12 metabolism in an organism or community that the file does not name
Subsystem of Aliivibrio_sp_A24_bc68_testmultiplegenomes (TheMEMOLab/SalmonMicrobialGenomeAtlas_SMGA), a genome-scale metabolic model of an organism or community that the file does not name. It holds 17 reactions and 11 genes.

1. Cobinamide adenyltransferase, EC 2.5.1.17
   ATP + Cobinamide + H+ <-> Adenosyl cobinamide + triphosphate(5-)  (cytosol)
   Genes: Aliivibrio_sp._A24_bc68__testmultiplegenomes.RAST.CDS.4087 or (Aliivibrio_sp._A24_bc68__testmultiplegenomes.RAST.CDS.3978 or Aliivibrio_sp._A24_bc68__testmultiplegenomes.RAST.CDS.862)

2. Adenosyl cobinamide kinase, EC 2.7.1.156
   Adenosyl cobinamide + ATP -> Adenosyl cobinamide phosphate + ADP + H+  (cytosol)
   Genes: Aliivibrio_sp._A24_bc68__testmultiplegenomes.RAST.CDS.1664

3. Adenosyl cobinamide phosphate guanyltransferase, EC 2.7.7.62
   Adenosyl cobinamide phosphate + GTP + H+ -> Adenosine-GDP-cobinamide + Diphosphate  (cytosol)

4. Adenosylcobalamin 5-phosphate synthase, EC 2.7.8.26
   Adenosine-GDP-cobinamide + N1-(alpha-D-ribosyl)-5,6-dimethylbenzimidazole -> Adenosylcobalamin + GMP + H+  (cytosol)

5. cob(I)alamin adenosyltransferase, EC 2.5.1.17
   ATP + Cob(I)alamin + H+ <-> Adenosylcobalamin + triphosphate(5-)  (cytosol)
   Genes: Aliivibrio_sp._A24_bc68__testmultiplegenomes.RAST.CDS.4087 or (Aliivibrio_sp._A24_bc68__testmultiplegenomes.RAST.CDS.862 or Aliivibrio_sp._A24_bc68__testmultiplegenomes.RAST.CDS.3978)

6. Adenosyl cobinamide kinase (GTP)
   Adenosyl cobinamide + GTP -> Adenosyl cobinamide phosphate + GDP + H+  (cytosol)
   Genes: Aliivibrio_sp._A24_bc68__testmultiplegenomes.RAST.CDS.1664

7. Oxygen Independent coproporphyrinogen-III oxidase, EC 1.3.98.3, 1.3.99.22
   2 S-Adenosyl-L-methionine + Coproporphyrinogen III -> 2 CO2 + 2 5-Deoxyadenosine + 2 L-methionine + Protoporphyrinogen IX  (cytosol)
   Genes: Aliivibrio_sp._A24_bc68__testmultiplegenomes.RAST.CDS.2781

8. protoporphyrinogen oxidase (anaerobic), EC 1.3.3.4
   3 Fumarate + Protoporphyrinogen IX -> Protoporphyrin + 3 Succinate  (cytosol)
   Genes: Aliivibrio_sp._A24_bc68__testmultiplegenomes.RAST.CDS.35

9. cob(I)yrinic acid a,c-diamide adenosyltransferase, EC 2.5.1.17
   ATP + Cob(I)yrinate a,c diamide + H+ -> Adenosyl cobyrinate diamide + triphosphate(5-)  (cytosol)
   Genes: Aliivibrio_sp._A24_bc68__testmultiplegenomes.RAST.CDS.4087 or (Aliivibrio_sp._A24_bc68__testmultiplegenomes.RAST.CDS.862 or Aliivibrio_sp._A24_bc68__testmultiplegenomes.RAST.CDS.3978)

10. adenosylcobyric acid synthase (glutamine-hydrolysing), EC 6.3.5.10
   Adenosyl cobyrinate diamide + 4 ATP + 4 L-glutamine + 4 H2O -> adenosyl-cobyric acid + 4 ADP + 4 L-glutamate + 4 H+ + 4 phosphate  (cytosol)
   Genes: Aliivibrio_sp._A24_bc68__testmultiplegenomes.RAST.CDS.2840 or Aliivibrio_sp._A24_bc68__testmultiplegenomes.RAST.CDS.2839

11. adenosylcobinamide-phosphate synthase, EC 6.3.1.10
   adenosyl-cobyric acid + 1-Aminopropan-2-ol + ATP -> Adenosyl cobinamide + ADP + H+ + phosphate  (cytosol)
   Genes: Aliivibrio_sp._A24_bc68__testmultiplegenomes.RAST.CDS.487

12. adenosylcobinamide-phosphate synthase, EC 6.3.1.10
   adenosyl-cobyric acid + D-1-Aminopropan-2-ol O-phosphate + ATP -> Adenosyl cobinamide phosphate + ADP + H+ + phosphate  (cytosol)
   Genes: Aliivibrio_sp._A24_bc68__testmultiplegenomes.RAST.CDS.487

13. alpha-ribazole 5-phosphate phosphatase, EC 3.1.3.73
   N1-(5-Phospho-alpha-D-ribosyl)-5,6-dimethylbenzimidazole + H2O -> phosphate + N1-(alpha-D-ribosyl)-5,6-dimethylbenzimidazole  (cytosol)

14. S adenosyl L methionine uroporphyrinogen III C methyltransferase
   S-Adenosyl-L-methionine + Uroporphyrinogen III <-> S-Adenosyl-L-homocysteine + H+ + Precorrin 1  (cytosol)
   Genes: Aliivibrio_sp._A24_bc68__testmultiplegenomes.RAST.CDS.2068

15. S adenosyl L methionine precorrin 1 C methyltransferase
   S-Adenosyl-L-methionine + Precorrin 1 <-> S-Adenosyl-L-homocysteine + dihydrosirohydrochlorin  (cytosol)
   Genes: Aliivibrio_sp._A24_bc68__testmultiplegenomes.RAST.CDS.2068

16. sirohydrochlorin dehydrogenase (NAD), EC 1.3.1.76
   dihydrosirohydrochlorin + NAD+ -> H+ + NADH + sirohydrochlorin  (cytosol)
   Genes: Aliivibrio_sp._A24_bc68__testmultiplegenomes.RAST.CDS.1140

17. sirohydrochlorin ferrochelatase, EC 4.99.1.4
   Fe2+ + sirohydrochlorin -> 3 H+ + Siroheme  (cytosol)
   Genes: Aliivibrio_sp._A24_bc68__testmultiplegenomes.RAST.CDS.1140

Genes: Aliivibrio_sp._A24_bc68__testmultiplegenomes.RAST.CDS.487, Aliivibrio_sp._A24_bc68__testmultiplegenomes.RAST.CDS.2840, Aliivibrio_sp._A24_bc68__testmultiplegenomes.RAST.CDS.2839, Aliivibrio_sp._A24_bc68__testmultiplegenomes.RAST.CDS.1664, Aliivibrio_sp._A24_bc68__testmultiplegenomes.RAST.CDS.4087, Aliivibrio_sp._A24_bc68__testmultiplegenomes.RAST.CDS.3978, Aliivibrio_sp._A24_bc68__testmultiplegenomes.RAST.CDS.862, Aliivibrio_sp._A24_bc68__testmultiplegenomes.RAST.CDS.2781, Aliivibrio_sp._A24_bc68__testmultiplegenomes.RAST.CDS.2068, Aliivibrio_sp._A24_bc68__testmultiplegenomes.RAST.CDS.35, Aliivibrio_sp._A24_bc68__testmultiplegenomes.RAST.CDS.1140